One subsystem of Lactobacillus agilis strain UMNLA4 (Tjmoutinho/Lactobacillus), a genome-scale metabolic model of Ligilactobacillus agilis: 8 reactions and 8 genes.
The model file names no subsystems; reactions are grouped by the subsystem or pathway that their identifiers have in BiGG, VMH, KEGG or MetaCyc, so a group may be only a fragment of its pathway.

1. D-sorbitol-6-phosphate:NAD 2-oxidoreductase, EC 1.1.1.140
   NAD + Sorbitol 6-phosphate <-> NADH + H+ + D-fructose-6-phosphate  (cytosol)
   Genes: 1601_._13_._peg_._170 or 1601_._13_._peg_._170

2. ATP:6-deoxy-L-galactose 1-phosphotransferase, EC 2.7.1.52
   ATP + L-Fucose <-> ADP + H+ + L-Fucose 1-phosphate  (cytosol)
   Genes: 1601_._13_._peg_._883

3. ATP:D-fructose 1-phosphotransferase, EC 2.7.1.3
   ATP + D-Fructose <-> ADP + H+ + D-fructose-1-phosphate  (cytosol)
   Genes: 1601_._13_._peg_._1065

4. ATP:D-fructose-1-phosphate 6-phosphotransferase, EC 2.7.1.56
   ATP + D-fructose-1-phosphate <-> ADP + H+ + D-fructose-1,6-bisphosphate  (cytosol)
   Genes: 1601_._13_._peg_._883 or 1601_._13_._peg_._400

5. D-Fructose 1-phosphate D-glyceraldehyde-3-phosphate-lyase, EC 4.1.2.13
   D-fructose-1-phosphate <-> Glycerone-phosphate + D-Glyceraldehyde  (cytosol)
   Genes: 1601_._13_._peg_._1259

6. L-Rhamnulose-1-phosphate lactaldehyde-lyase, EC 4.1.2.19
   L-Rhamnulose 1-phosphate <-> Glycerone-phosphate + L-Lactaldehyde  (cytosol)
   Genes: 1601_._13_._peg_._1555

7. ATP:D-glyceraldehyde 3-phosphotransferase, EC 2.7.1.28
   ATP + D-Glyceraldehyde <-> ADP + H+ + Glyceraldehyde3-phosphate  (cytosol)
   Genes: 1601_._13_._peg_._2170

8. D-Mannose 6-phosphate 1,6-phosphomutase, EC 5.4.2.8
   D-mannose-6-phosphate <-> D-Mannose1-phosphate  (cytosol)
   Genes: 1601_._13_._peg_._1990

Genes: 1601_._13_._peg_._2170, 1601_._13_._peg_._883, 1601_._13_._peg_._400, 1601_._13_._peg_._170, 1601_._13_._peg_._1065, 1601_._13_._peg_._1259, 1601_._13_._peg_._1555, 1601_._13_._peg_._1990

Subsystem: Fructose and mannose metabolism